One subsystem of GFM_TBhypometabat680_SEED_model (celawson87/reverseEcology), a genome-scale metabolic model of an organism or community that the file does not name: 11 reactions and 12 genes.
The model file names no subsystems; reactions are grouped by the subsystem or pathway that their identifiers have in BiGG, VMH, KEGG or MetaCyc, so a group may be only a fragment of its pathway.

1. L-Histidinol-phosphate phosphohydrolase, EC 3.1.3.15
   H2O + L-histidinol-phosphate -> L-Histidinol + H+ + Phosphate  (cytosol_0)
   Genes: kb|g.234918.CDS.365

2. L-Histidinol:NAD+ oxidoreductase, EC 1.1.1.23
   L-Histidinol + NAD <-> L-Histidinal + H+ + NADH  (cytosol_0)
   Genes: kb|g.234918.CDS.1047

3. L-Histidinal:NAD+ oxidoreductase, EC 1.1.1.23
   L-Histidinal + H2O + NAD -> 2 H+ + L-Histidine + NADH  (cytosol_0)
   Genes: kb|g.234918.CDS.1047

4. Imidazole acetaldehyde:NAD+ oxidoreductase, EC 1.2.1.3
   Imidazole acetaldehyde + H2O + NAD -> 2 H+ + NADH + 4-Imidazoleacetate  (cytosol_0)
   Genes: kb|g.234918.CDS.461 or kb|g.234918.CDS.1074 or kb|g.234918.CDS.1075

5. 5-Amino-2-oxopentanoate:2-oxoglutarate aminotransferase, EC 2.6.1.9
   L-histidinol-phosphate + 2-Oxoglutarate <-> imidazole acetol-phosphate + L-Glutamate  (cytosol_0)
   Genes: kb|g.234918.CDS.1046 and unknown gene

6. 1-(5-Phospho-D-ribosyl)-ATP:pyrophosphate phosphoribosyl-transferase, EC 2.4.2.17
   ATP + PRPP -> PPi + Phosphoribosyl-ATP  (cytosol_0)
   Genes: kb|g.234918.CDS.391

7. Phosphoribosyl-ATP pyrophosphohydrolase, EC 3.6.1.31
   H2O + Phosphoribosyl-ATP -> Phosphoribosyl-AMP + PPi  (cytosol_0)
   Genes: kb|g.234918.CDS.392 and unknown gene

8. 1-(5-phospho-D-ribosyl)-AMP 1,6-hydrolase, EC 3.5.4.19
   H2O + Phosphoribosyl-AMP <-> phosphoribosylformiminoaicar-phosphate  (cytosol_0)
   Genes: kb|g.234918.CDS.392 and unknown gene

9. N-(5'-Phospho-D-ribosylformimino)-5-amino-1-, EC 5.3.1.16
   phosphoribosylformiminoaicar-phosphate <-> phosphoribulosylformimino-AICAR-phosphate  (cytosol_0)
   Genes: kb|g.234918.CDS.1043

10. Imidazole-glycerol-3-phosphate synthase, EC 2.4.2.-, 4.1.3.-, 4.3.2.10
   phosphoribulosylformimino-AICAR-phosphate + L-Glutamine -> H+ + AICAR + L-Glutamate + D-erythro-imidazol-glycerol-phosphate  (cytosol_0)
   Genes: kb|g.234918.CDS.1042 and kb|g.234918.CDS.1044

11. D-erythro-1-(Imidazol-4-yl)glycerol 3-phosphate hydro-lyase, EC 4.2.1.19
   D-erythro-imidazol-glycerol-phosphate -> imidazole acetol-phosphate + H2O  (cytosol_0)
   Genes: kb|g.234918.CDS.1045

Subsystem: Histidine metabolism